One subsystem of AGORA2 Salmonella enterica subsp enterica serovar Enteritidis str SE15 1, a genome-scale metabolic model of Salmonella enterica subsp enterica serovar Enteritidis str SE15 1, version 2.01: 9 reactions and 18 genes.

reaction | equation | compartment | EC | gene rule | PMID
1, 3-Diaminopropane:Oxygen Oxidoreductase (Deaminating) | trimethylenediaminium + Water + O2 => beta-Aminopropion aldehyde + Hydrogen peroxide + Ammonium | cytosol | - | WP_001094307.1 | -
Beta-Aminopropion Aldehyde:NAD+ Oxidoreductase | beta-Aminopropion aldehyde + Water + Nicotinamide adenine dinucleotide => beta-alanine + 2 proton + Nicotinamide adenine dinucleotide - reduced | cytosol | - | WP_001097684.1 or WP_000153505.1 or WP_001286397.1 or SEEE151_RS31295 or WP_000183988.1 | -
beta-Alanyl-N(pai)-methyl-L-histidine hydrolase | Anserine + Water <=> 3-Methylhistidine + beta-alanine | cytosol | - | WP_000444529.1 | -
N-(D-1-carboxyethyl)-beta-alanine:NAD+ oxidoreductase(beta-alanine-forming) | beta-Alanopine + Water + Nicotinamide adenine dinucleotide <=> beta-alanine + proton + Nicotinamide adenine dinucleotide - reduced + Pyruvate | cytosol | - | WP_000624379.1 or SEEE151_RS29970 | -
N-Acetyl-beta-alanine amidohydrolase | Water + N-Acetyl-beta-alanine <=> Acetate + beta-alanine | cytosol | - | WP_000271186.1 or SEEE151_RS39470 | -
Aminobutyraldehyde Dehydrogenase | 4-Aminobutanal + Water + Nicotinamide adenine dinucleotide => 4-Aminobutanoate + 2 proton + Nicotinamide adenine dinucleotide - reduced | cytosol | 1.2.1.-, 1.2.1.19, 1.2.1.3 | (WP_001286397.1 or WP_000183988.1 or SEEE151_RS31295 or WP_001097684.1 or WP_000153505.1) or SEEE151_RS24065 or (WP_001289141.1 or SEEE151_RS40785 or WP_000799940.1) | -
4-Aminobutyraldehyde:nad[c]+ oxidoreductase | 4-Aminobutanal + Water + Nicotinamide adenine dinucleotide phosphate <=> 4-Aminobutanoate + 2 proton + Nicotinamide adenine dinucleotide phosphate - reduced | cytosol | 1.2.1.3 | WP_001286397.1 or SEEE151_RS31295 or WP_000183988.1 or WP_001097684.1 or WP_000153505.1 | -
Aspartate 1-Decarboxylase | L-aspartate + proton => beta-alanine + Carbon dioxide | cytosol | 4.1.1.11, 4.1.1.15 | 925126.3.1386.peg | -
beta-Alanyl-CoA cmmonia-lyase | beta-Alanyl-CoA <=> proton + Ammonium + acryloyl-CoA(4-) | cytosol | - | SEEE151_RS27385 or WP_001230062.1 | -

Genes: WP_001094307.1, WP_001286397.1, WP_000183988.1, SEEE151_RS31295, WP_001097684.1, WP_000153505.1, SEEE151_RS24065, WP_001289141.1, SEEE151_RS40785, WP_000799940.1, 925126.3.1386.peg, SEEE151_RS27385, WP_001230062.1, WP_000444529.1, WP_000624379.1, SEEE151_RS29970, WP_000271186.1, SEEE151_RS39470

Subsystem: Beta-alanine metabolism